One subsystem of ecYeastGEM_Std (SysBioChalmers/workshops), a genome-scale metabolic model of Saccharomyces cerevisiae S288C: 98 reactions and 36 genes.

1. 2-methylcitrate synthase (No1)
   H2O [mitochondrion] + oxaloacetate [mitochondrion] + propionyl-CoA [mitochondrion] + 1.9659e-06 prot_P43635 [cytoplasm] -> 2-methylcitrate [mitochondrion] + coenzyme A [mitochondrion] + H+ [mitochondrion]
   Genes: CIT3

2. 2-oxo-4-methyl-3-carboxypentanoate decarboxylation (No1)
   (2S)-2-isopropyl-3-oxosuccinate [mitochondrion] + H+ [mitochondrion] + 2.2474e-07 prot_P38891 [cytoplasm] -> 4-methyl-2-oxopentanoate [mitochondrion] + carbon dioxide [mitochondrion]
   Genes: BAT1

3. leucine transaminase (reversible) (No1)
   4-methyl-2-oxopentanoate [mitochondrion] + L-glutamate [mitochondrion] + 2.584e-07 prot_P38891 [cytoplasm] -> 2-oxoglutarate [mitochondrion] + L-leucine [mitochondrion]
   Genes: BAT1

4. isoleucine transaminase (No1)
   2-oxoglutarate [mitochondrion] + L-isoleucine [mitochondrion] + 2.584e-07 prot_P38891 [cytoplasm] -> (S)-3-methyl-2-oxopentanoate [mitochondrion] + L-glutamate [mitochondrion]
   Genes: BAT1

5. isoleucine transaminase (reversible) (No1)
   (S)-3-methyl-2-oxopentanoate [mitochondrion] + L-glutamate [mitochondrion] + 2.584e-07 prot_P38891 [cytoplasm] -> 2-oxoglutarate [mitochondrion] + L-isoleucine [mitochondrion]
   Genes: BAT1

6. L-alanine transaminase (No1)
   2-oxoglutarate [mitochondrion] + L-alanine [mitochondrion] + 4.5612e-05 prot_P52893 [cytoplasm] -> L-glutamate [mitochondrion] + pyruvate [mitochondrion]
   Genes: ALT1

7. acteylornithine transaminase (No1)
   2-acetamido-5-oxopentanoate [mitochondrion] + L-glutamate [mitochondrion] + 0.00017921 prot_P18544 [cytoplasm] -> 2-oxoglutarate [mitochondrion] + N(2)-acetyl-L-ornithine [mitochondrion]
   Genes: ARG8

8. L-erythro-4-hydroxyglutamate:2-oxoglutarate aminotransferase (No1)
   2-oxoglutarate [mitochondrion] + erythro-4-hydroxy-L-glutamic acid [mitochondrion] + 8.6266e-07 prot_Q01802 [cytoplasm] -> 4-hydroxy-2-oxoglutarate [mitochondrion] + L-glutamate [mitochondrion]
   Genes: AAT1

9. aspartate transaminase (No1)
   L-glutamate [mitochondrion] + oxaloacetate [mitochondrion] + 4.8393e-07 prot_Q01802 [cytoplasm] -> 2-oxoglutarate [mitochondrion] + L-aspartate [mitochondrion]
   Genes: AAT1

10. leucine transaminase (No1)
   2-oxoglutarate [mitochondrion] + L-leucine [mitochondrion] + 3.0933e-07 prot_P38891 [cytoplasm] -> 4-methyl-2-oxopentanoate [mitochondrion] + L-glutamate [mitochondrion]
   Genes: BAT1

11. N-acteylglutamate synthase (arm)
   acetyl-CoA + L-glutamate -> pmet_r_0761  (mitochondrion)
   Genes: ARG2 or ARG7

12. N-acteylglutamate synthase (No1)
   pmet_r_0761 [mitochondrion] + 0.0012626 prot_P40360 [cytoplasm] -> coenzyme A [mitochondrion] + H+ [mitochondrion] + N-acetyl-L-glutamate [mitochondrion]
   Genes: ARG2

13. acetylglutamate kinase (No1)
   ATP [mitochondrion] + N-acetyl-L-glutamate [mitochondrion] + 3.6075e-05 prot_Q01217 [cytoplasm] -> ADP [mitochondrion] + N-acetyl-L-gamma-glutamyl phosphate [mitochondrion]
   Genes: ARG56

14. N-acetyl-g-glutamyl-phosphate reductase (No1)
   H+ [mitochondrion] + N-acetyl-L-gamma-glutamyl phosphate [mitochondrion] + NADPH [mitochondrion] + 3.6075e-05 prot_Q01217 [cytoplasm] -> 2-acetamido-5-oxopentanoate [mitochondrion] + NADP(+) [mitochondrion] + phosphate [mitochondrion]
   Genes: ARG56

15. isocitrate dehydrogenase (No1)
   isocitrate [mitochondrion] + NADP(+) [mitochondrion] + 9.9206e-06 prot_P21954 [cytoplasm] -> 2-oxoglutarate [mitochondrion] + carbon dioxide [mitochondrion] + NADPH [mitochondrion]
   Genes: IDP1

16. valine transaminase, mitochondiral (No1)
   2-oxoglutarate [mitochondrion] + L-valine [mitochondrion] + 2.2474e-07 prot_P38891 [cytoplasm] -> 3-methyl-2-oxobutanoate [mitochondrion] + L-glutamate [mitochondrion]
   Genes: BAT1

17. 2-isopropylmalate synthase (No1)
   3-methyl-2-oxobutanoate [mitochondrion] + acetyl-CoA [mitochondrion] + H2O [mitochondrion] + 2.0143e-05 prot_P06208 [cytoplasm] -> 2-isopropylmalate [mitochondrion] + coenzyme A [mitochondrion] + H+ [mitochondrion]
   Genes: LEU4

18. valine transaminase, mitochondiral (reversible) (No1)
   3-methyl-2-oxobutanoate [mitochondrion] + L-glutamate [mitochondrion] + 2.584e-07 prot_P38891 [cytoplasm] -> 2-oxoglutarate [mitochondrion] + L-valine [mitochondrion]
   Genes: BAT1

19. homocitrate synthase (No1)
   2-oxoglutarate [mitochondrion] + acetyl-CoA [mitochondrion] + H2O [mitochondrion] + 0.00045021 prot_Q12122 [cytoplasm] -> coenzyme A [mitochondrion] + H+ [mitochondrion] + homocitrate [mitochondrion]
   Genes: LYS21

20. 2-methylcitrate dehydratase (No1)
   homocitrate [mitochondrion] + 0.00011111 prot_P49367 [cytoplasm] -> but-1-ene-1,2,4-tricarboxylic acid [mitochondrion] + H2O [mitochondrion]
   Genes: LYS4

21. homoacontinate hydratase (arm)
   but-1-ene-1,2,4-tricarboxylic acid + H2O -> pmet_r_0542  (mitochondrion)
   Genes: ACO2 or LYS4

22. homoacontinate hydratase (No1)
   pmet_r_0542 [mitochondrion] + 0.00037037 prot_P39533 [cytoplasm] -> homoisocitrate [mitochondrion]
   Genes: ACO2

23. homoisocitrate dehydrogenase (No1)
   homoisocitrate [mitochondrion] + NAD [mitochondrion] + 1.634e-05 prot_P40495 [cytoplasm] -> 2-oxoadipic acid [mitochondrion] + carbon dioxide [mitochondrion] + H+ [mitochondrion] + NADH [mitochondrion]
   Genes: LYS12

24. homoacontinate hydratase (reversible) (arm)
   homoisocitrate -> pmet_r_0542_REV  (mitochondrion)
   Genes: ACO2 or LYS4

25. homoacontinate hydratase (reversible) (No1)
   2.9551e-10 prot_P39533 [cytoplasm] + pmet_r_0542_REV [mitochondrion] -> but-1-ene-1,2,4-tricarboxylic acid [mitochondrion] + H2O [mitochondrion]
   Genes: ACO2

26. 2-methylcitrate dehydratase (reversible) (No1)
   but-1-ene-1,2,4-tricarboxylic acid [mitochondrion] + H2O [mitochondrion] + 0.00011111 prot_P49367 [cytoplasm] -> homocitrate [mitochondrion]
   Genes: LYS4

27. homoacontinate hydratase (reversible) (No2)
   0.00011111 prot_P49367 [cytoplasm] + pmet_r_0542_REV [mitochondrion] -> but-1-ene-1,2,4-tricarboxylic acid [mitochondrion] + H2O [mitochondrion]
   Genes: LYS4

28. homoacontinate hydratase (No2)
   0.00011111 prot_P49367 [cytoplasm] + pmet_r_0542 [mitochondrion] -> homoisocitrate [mitochondrion]
   Genes: LYS4

29. ornithine transacetylase (No1)
   L-glutamate [mitochondrion] + N(2)-acetyl-L-ornithine [mitochondrion] + 1.58329e-05 prot_Q04728 [cytoplasm] -> N-acetyl-L-glutamate [mitochondrion] + ornithine [mitochondrion]
   Genes: ARG7

30. N-acteylglutamate synthase (reversible) (arm)
   coenzyme A + H+ + N-acetyl-L-glutamate -> pmet_r_0761_REV  (mitochondrion)
   Genes: ARG2 or ARG7

31. N-acteylglutamate synthase (reversible) (No1)
   0.00035613 prot_P40360 [cytoplasm] + pmet_r_0761_REV [mitochondrion] -> acetyl-CoA [mitochondrion] + L-glutamate [mitochondrion]
   Genes: ARG2

32. citrate synthase (arm)
   acetyl-CoA + H2O + oxaloacetate -> pmet_r_0300  (mitochondrion)
   Genes: CIT1 or CIT3

33. citrate synthase (No1)
   pmet_r_0300 [mitochondrion] + 1.9659e-06 prot_P00890 [cytoplasm] -> citrate [mitochondrion] + coenzyme A [mitochondrion] + H+ [mitochondrion]
   Genes: CIT1

34. citrate to cis-aconitate(3-) (No1)
   citrate [mitochondrion] + 1.9384e-06 prot_P19414 [cytoplasm] -> cis-aconitate [mitochondrion] + H2O [mitochondrion]
   Genes: ACO1

35. cis-aconitate(3-) to isocitrate (No1)
   cis-aconitate [mitochondrion] + H2O [mitochondrion] + 1.9384e-06 prot_P19414 [cytoplasm] -> isocitrate [mitochondrion]
   Genes: ACO1

36. isocitrate dehydrogenase (NAD+) (No1)
   isocitrate [mitochondrion] + NAD [mitochondrion] + 9.2593e-06 prot_P28241 [cytoplasm] + 9.2593e-06 prot_P28834 [cytoplasm] -> 2-oxoglutarate [mitochondrion] + carbon dioxide [mitochondrion] + NADH [mitochondrion]
   Genes: IDH1 and IDH2

37. cis-aconitate(3-) to isocitrate (reversible) (No1)
   isocitrate [mitochondrion] + 1.9384e-06 prot_P19414 [cytoplasm] -> cis-aconitate [mitochondrion] + H2O [mitochondrion]
   Genes: ACO1

38. citrate to cis-aconitate(3-) (reversible) (No1)
   cis-aconitate [mitochondrion] + H2O [mitochondrion] + 1.9384e-06 prot_P19414 [cytoplasm] -> citrate [mitochondrion]
   Genes: ACO1

39. citrate synthase (No2)
   1.9659e-06 prot_P43635 [cytoplasm] + pmet_r_0300 [mitochondrion] -> citrate [mitochondrion] + coenzyme A [mitochondrion] + H+ [mitochondrion]
   Genes: CIT3

40. L-alanine transaminase (reversible) (No1)
   L-glutamate [mitochondrion] + pyruvate [mitochondrion] + 3.215e-05 prot_P52893 [cytoplasm] -> 2-oxoglutarate [mitochondrion] + L-alanine [mitochondrion]
   Genes: ALT1

41. N-acteylglutamate synthase (reversible) (No2)
   1.3291e-05 prot_Q04728 [cytoplasm] + pmet_r_0761_REV [mitochondrion] -> acetyl-CoA [mitochondrion] + L-glutamate [mitochondrion]
   Genes: ARG7

42. N-acteylglutamate synthase (No2)
   pmet_r_0761 [mitochondrion] + 0.0012626 prot_Q04728 [cytoplasm] -> coenzyme A [mitochondrion] + H+ [mitochondrion] + N-acetyl-L-glutamate [mitochondrion]
   Genes: ARG7

43. 2-aceto-2-hydroxybutanoate synthase (arm)
   2-oxobutanoate + H+ + pyruvate -> pmet_r_0016  (mitochondrion)
   Genes: (ILV6 and ILV2) or ILV2

44. 2-aceto-2-hydroxybutanoate synthase (No1)
   pmet_r_0016 [mitochondrion] + 1.7253e-05 prot_P07342 [cytoplasm] + 1.7253e-05 prot_P25605 [cytoplasm] -> (S)-2-acetyl-2-hydroxybutanoate [mitochondrion] + carbon dioxide [mitochondrion]
   Genes: ILV6 and ILV2

45. ketol-acid reductoisomerase (2-aceto-2-hydroxybutanoate) (No1)
   (S)-2-acetyl-2-hydroxybutanoate [mitochondrion] + H+ [mitochondrion] + NADPH [mitochondrion] + 0.00028345 prot_P06168 [cytoplasm] -> (2R,3R)-2,3-dihydroxy-3-methylpentanoate [mitochondrion] + NADP(+) [mitochondrion]
   Genes: ILV5

46. dihydroxy-acid dehydratase (2,3-dihydroxy-3-methylpentanoate) (No1)
   (2R,3R)-2,3-dihydroxy-3-methylpentanoate [mitochondrion] + 1.1111e-05 prot_P39522 [cytoplasm] -> (S)-3-methyl-2-oxopentanoate [mitochondrion] + H2O [mitochondrion]
   Genes: ILV3

47. 2-aceto-2-hydroxybutanoate synthase (No2)
   pmet_r_0016 [mitochondrion] + 1.7253e-05 prot_P07342 [cytoplasm] -> (S)-2-acetyl-2-hydroxybutanoate [mitochondrion] + carbon dioxide [mitochondrion]
   Genes: ILV2

48. acetolactate synthase (arm)
   H+ + 2 pyruvate -> pmet_r_0097  (mitochondrion)
   Genes: (ILV6 and ILV2) or ILV2

49. acetolactate synthase (No1)
   3.4507e-05 prot_P07342 [cytoplasm] + 3.4507e-05 prot_P25605 [cytoplasm] + pmet_r_0097 [mitochondrion] -> 2-acetyllactic acid [mitochondrion] + carbon dioxide [mitochondrion]
   Genes: ILV6 and ILV2

50. acetohydroxy acid isomeroreductase (No1)
   2-acetyllactic acid [mitochondrion] + H+ [mitochondrion] + NADPH [mitochondrion] + 1.51791e-05 prot_P06168 [cytoplasm] -> (R)-2,3-dihydroxy-3-methylbutanoate [mitochondrion] + NADP(+) [mitochondrion]
   Genes: ILV5

51. dihydroxy-acid dehydratase (2,3-dihydroxy-3-methylbutanoate) (No1)
   (R)-2,3-dihydroxy-3-methylbutanoate [mitochondrion] + 1.1111e-05 prot_P39522 [cytoplasm] -> 3-methyl-2-oxobutanoate [mitochondrion] + H2O [mitochondrion]
   Genes: ILV3

52. acetolactate synthase (No2)
   3.4507e-05 prot_P07342 [cytoplasm] + pmet_r_0097 [mitochondrion] -> 2-acetyllactic acid [mitochondrion] + carbon dioxide [mitochondrion]
   Genes: ILV2

53. homocitrate synthase (No1)
   2-oxoglutarate [nucleus] + acetyl-CoA [nucleus] + H2O [nucleus] + 0.00045021 prot_P48570 [cytoplasm] -> coenzyme A [nucleus] + H+ [nucleus] + homocitrate [nucleus]
   Genes: LYS20

54. isocitrate dehydrogenase (NADP+), peroxisomal (No1)
   isocitrate [peroxisome] + NADP(+) [peroxisome] + 4.7646e-06 prot_P53982 [cytoplasm] -> 2-oxoglutarate [peroxisome] + carbon dioxide [peroxisome] + NADPH [peroxisome]
   Genes: IDP3

55. aspartate transaminase (No1)
   2-oxoglutarate [peroxisome] + L-aspartate [peroxisome] + 8.6266e-07 prot_P23542 [cytoplasm] -> L-glutamate [peroxisome] + oxaloacetate [peroxisome]
   Genes: AAT2

56. tyrosine transaminase (No1)
   3-(4-hydroxyphenyl)pyruvate [peroxisome] + L-glutamate [peroxisome] + 4.1459e-07 prot_P23542 [cytoplasm] -> 2-oxoglutarate [peroxisome] + L-tyrosine [peroxisome]
   Genes: AAT2

57. L-erythro-4-hydroxyglutamate:2-oxoglutarate aminotransferase (No1)
   2-oxoglutarate [peroxisome] + erythro-4-hydroxy-L-glutamic acid [peroxisome] + 8.6266e-07 prot_P23542 [cytoplasm] -> 4-hydroxy-2-oxoglutarate [peroxisome] + L-glutamate [peroxisome]
   Genes: AAT2

58. aspartate transaminase (reversible) (No1)
   L-glutamate [peroxisome] + oxaloacetate [peroxisome] + 4.8393e-07 prot_P23542 [cytoplasm] -> 2-oxoglutarate [peroxisome] + L-aspartate [peroxisome]
   Genes: AAT2

59. citrate synthase, peroxisomal (No1)
   acetyl-CoA [peroxisome] + H2O [peroxisome] + oxaloacetate [peroxisome] + 2.4802e-05 prot_P08679 [cytoplasm] -> citrate [peroxisome] + coenzyme A [peroxisome] + H+ [peroxisome]
   Genes: CIT2

60. 2-aminoadipate transaminase (arm)
   2-oxoadipic acid + L-glutamate -> pmet_r_0018  (cytoplasm)
   Genes: YER152C or ARO8 or BNA3

61. 2-aminoadipate transaminase (No1)
   pmet_r_0018 + 1.8038e-07 prot_P10356 -> 2-oxoglutarate + L-2-aminoadipate  (cytoplasm)
   Genes: YER152C

62. aspartate transaminase (No1)
   2-oxoglutarate + L-aspartate + 8.6266e-07 prot_P23542 -> L-glutamate + oxaloacetate  (cytoplasm)
   Genes: AAT2

63. tyrosine transaminase (No1)
   3-(4-hydroxyphenyl)pyruvate + L-glutamate + 2.3148e-07 prot_P53090 -> 2-oxoglutarate + L-tyrosine  (cytoplasm)
   Genes: ARO8

64. isoleucine transaminase (No1)
   2-oxoglutarate + L-isoleucine + 2.584e-07 prot_P47176 -> (S)-3-methyl-2-oxopentanoate + L-glutamate  (cytoplasm)
   Genes: BAT2

65. isoleucine transaminase (reversible) (No1)
   (S)-3-methyl-2-oxopentanoate + L-glutamate + 2.584e-07 prot_P47176 -> 2-oxoglutarate + L-isoleucine  (cytoplasm)
   Genes: BAT2

66. L-erythro-4-hydroxyglutamate:2-oxoglutarate aminotransferase (No1)
   2-oxoglutarate + erythro-4-hydroxy-L-glutamic acid + 8.6266e-07 prot_P23542 -> 4-hydroxy-2-oxoglutarate + L-glutamate  (cytoplasm)
   Genes: AAT2

67. aspartate transaminase (reversible) (No1)
   L-glutamate + oxaloacetate + 4.8393e-07 prot_P23542 -> 2-oxoglutarate + L-aspartate  (cytoplasm)
   Genes: AAT2

68. leucine transaminase (No1)
   2-oxoglutarate + L-leucine + 3.0933e-07 prot_P47176 -> 4-methyl-2-oxopentanoate + L-glutamate  (cytoplasm)
   Genes: BAT2

69. leucine transaminase (reversible) (No1)
   4-methyl-2-oxopentanoate + L-glutamate + 2.584e-07 prot_P47176 -> 2-oxoglutarate + L-leucine  (cytoplasm)
   Genes: BAT2

70. phenylalanine transaminase (No1)
   2-oxoglutarate + L-phenylalanine + 2.3148e-07 prot_P53090 -> keto-phenylpyruvate + L-glutamate  (cytoplasm)
   Genes: ARO8

71. phenylalanine transaminase (reversible) (No1)
   keto-phenylpyruvate + L-glutamate + 2.3148e-07 prot_P53090 -> 2-oxoglutarate + L-phenylalanine  (cytoplasm)
   Genes: ARO8

72. tryptophan transaminase (No1)
   2-oxoglutarate + L-tryptophan + 7.9365e-07 prot_P53090 -> indole-3-pyruvate + L-glutamate  (cytoplasm)
   Genes: ARO8

73. valine transaminase (reversible) (No1)
   3-methyl-2-oxobutanoate + L-glutamate + 2.584e-07 prot_P47176 -> 2-oxoglutarate + L-valine  (cytoplasm)
   Genes: BAT2

74. valine transaminase (No1)
   2-oxoglutarate + L-valine + 2.2474e-07 prot_P47176 -> 3-methyl-2-oxobutanoate + L-glutamate  (cytoplasm)
   Genes: BAT2

75. 2-isopropylmalate synthase (arm)
   3-methyl-2-oxobutanoate + acetyl-CoA + H2O -> pmet_r_0024  (cytoplasm)
   Genes: LEU4 or LEU9

76. 2-isopropylmalate synthase (No1)
   pmet_r_0024 + 2.0143e-05 prot_P06208 -> 2-isopropylmalate + coenzyme A + H+  (cytoplasm)
   Genes: LEU4

77. 2-isopropylmalate hydratase (reversible) (No1)
   2-isopropylmalate + 2.9965e-05 prot_P07264 -> 2-isopropylmaleic acid + H2O  (cytoplasm)
   Genes: LEU1

78. 2-isopropylmalate hydratase (No1)
   2-isopropylmaleic acid + H2O + 2.9965e-05 prot_P07264 -> 2-isopropylmalate  (cytoplasm)
   Genes: LEU1

79. 3-isopropylmalate dehydratase (reversible) (No1)
   2-isopropylmaleic acid + H2O + 2.9965e-05 prot_P07264 -> (2R,3S)-3-isopropylmalate  (cytoplasm)
   Genes: LEU1

80. 3-isopropylmalate dehydratase (No1)
   (2R,3S)-3-isopropylmalate + 2.9965e-05 prot_P07264 -> 2-isopropylmaleic acid + H2O  (cytoplasm)
   Genes: LEU1

81. 3-isopropylmalate dehydrogenase (No1)
   (2R,3S)-3-isopropylmalate + NAD + 3.0694e-05 prot_P04173 -> (2S)-2-isopropyl-3-oxosuccinate + H+ + NADH  (cytoplasm)
   Genes: LEU2

82. 2-oxo-4-methyl-3-carboxypentanoate decarboxylation (No1)
   (2S)-2-isopropyl-3-oxosuccinate + H+ + 2.2474e-07 prot_P47176 -> 4-methyl-2-oxopentanoate + carbon dioxide  (cytoplasm)
   Genes: BAT2

83. 2-isopropylmalate synthase (No2)
   pmet_r_0024 + 2.0143e-05 prot_Q12166 -> 2-isopropylmalate + coenzyme A + H+  (cytoplasm)
   Genes: LEU9

84. 2-aminoadipate transaminase (reversible) (arm)
   2-oxoglutarate + L-2-aminoadipate -> pmet_r_0018_REV  (cytoplasm)
   Genes: YER152C or ARO8 or BNA3

85. 2-aminoadipate transaminase (reversible) (No1)
   9.992e-07 prot_P10356 + pmet_r_0018_REV -> 2-oxoadipic acid + L-glutamate  (cytoplasm)
   Genes: YER152C

86. 2-aminoadipate transaminase (reversible) (No2)
   9.992e-07 prot_P53090 + pmet_r_0018_REV -> 2-oxoadipic acid + L-glutamate  (cytoplasm)
   Genes: ARO8

87. 2-aminoadipate transaminase (reversible) (No3)
   3.6216e-05 prot_P47039 + pmet_r_0018_REV -> 2-oxoadipic acid + L-glutamate  (cytoplasm)
   Genes: BNA3

88. isocitrate dehydrogenase (NADP) (reversible) (No1)
   2-oxoglutarate + carbon dioxide + NADPH + 3.858e-06 prot_P41939 -> isocitrate + NADP(+)  (cytoplasm)
   Genes: IDP2

89. isocitrate dehydrogenase (NADP) (No1)
   isocitrate + NADP(+) + 4.7646e-06 prot_P41939 -> 2-oxoglutarate + carbon dioxide + NADPH  (cytoplasm)
   Genes: IDP2

90. tyrosine transaminase (reversible) (No1)
   2-oxoglutarate + L-tyrosine + 5.5556e-07 prot_P53090 -> 3-(4-hydroxyphenyl)pyruvate + L-glutamate  (cytoplasm)
   Genes: ARO8

91. cis-aconitate(3-) to isocitrate (reversible) (No1)
   isocitrate + 1.9384e-06 prot_P19414 -> cis-aconitate + H2O  (cytoplasm)
   Genes: ACO1

92. cis-aconitate(3-) to isocitrate (No1)
   cis-aconitate + H2O + 1.9384e-06 prot_P19414 -> isocitrate  (cytoplasm)
   Genes: ACO1

93. citrate to cis-aconitate(3-), cytoplasmic (reversible) (No1)
   cis-aconitate + H2O + 1.9384e-06 prot_P19414 -> citrate  (cytoplasm)
   Genes: ACO1

94. citrate to cis-aconitate(3-), cytoplasmic (No1)
   citrate + 1.9384e-06 prot_P19414 -> cis-aconitate + H2O  (cytoplasm)
   Genes: ACO1

95. aspartate kinase (No1)
   ATP + L-aspartate + 1.2237e-06 prot_P10869 -> 4-phospho-L-aspartate + ADP  (cytoplasm)
   Genes: HOM3

96. aspartate-semialdehyde dehydrogenase (No1)
   4-phospho-L-aspartate + H+ + NADPH + 1.4635e-06 prot_P13663 -> L-aspartate 4-semialdehyde + NADP(+) + phosphate  (cytoplasm)
   Genes: HOM2

97. 2-aminoadipate transaminase (No2)
   pmet_r_0018 + 2.3148e-07 prot_P53090 -> 2-oxoglutarate + L-2-aminoadipate  (cytoplasm)
   Genes: ARO8

98. 2-aminoadipate transaminase (No3)
   pmet_r_0018 + 1.8038e-07 prot_P47039 -> 2-oxoglutarate + L-2-aminoadipate  (cytoplasm)
   Genes: BNA3

Genes: ILV6, ILV2, YER152C, ARO8, BNA3, LEU1, LEU4, LEU9, LYS4, CIT3, BAT2, BAT1, LEU2, ILV5, ARG56, ARG8, HOM3, AAT2, AAT1, HOM2, ACO1, CIT1, CIT2, ILV3, ACO2, LYS20, LYS12, IDH1, IDH2, IDP2, IDP3, ALT1, ARG2, ARG7, LYS21, IDP1

Subsystem: 2-Oxocarboxylic acid metabolism